1386968.3 (emmamglass/PATHGENN): Biotin metabolism
Organism: Francisella tularensis subsp. novicida PA10-7858
7 reactions and 9 genes.
The model file names no subsystems; reactions are grouped by the subsystem or pathway that their identifiers have in BiGG, VMH, KEGG or MetaCyc, so a group may be only a fragment of its pathway.
Identifiers like ftd:AS84_1728 are KEGG genes, often of other species, which seem to stand in for this genome's matching genes.

1. Pimelyl-[Acyl-Carrier Protein] Methyl Ester Hydrolase (rxn16573_c), EC 3.1.1.85
   O-[S-(6-methoxycarbonylhexanoyl)pantetheine-4'-phosphoryl]-L-serine(1-) residue + H2O <=> 7-Hydroxy-7-oxoheptanoyl-[acyl-carrier protein] + Methanol  (cytosol)
   Genes: ftu:FTT_0941c

2. Biotin:CoA ligase (AMP-forming) (rxn00792_c), EC 6.2.1.11, 6.3.4.10, 6.3.4.11
   BIOT + ATP => Biotinyl-5-AMP + PPi  (cytosol)
   Genes: ftd:AS84_1728 or ftn:FTN_0568

3. Biotinyl-5'-AMP:apo-[carboxylase] ligase (AMP-forming) (rxn06864_c), EC 6.3.4.10, 6.3.4.11, 6.3.4.15
   Apo-[carboxylase] + Biotinyl-5-AMP <=> Holo-[carboxylase] + AMP + 2 H+  (cytosol)
   Genes: ftd:AS84_1728 or ftn:FTN_0568

4. S-Adenosyl-L-Methionine:Malonyl-Coa O-Methyltransferase (rxn16385_c), EC 2.1.1.197
   S-Adenosyl-L-methionine + Malonyl-CoA <=> Malonyl-CoA methyl ester + S-Adenosyl-homocysteine  (cytosol)
   Genes: ftn:FTN_0450 or ftn:FTN_0813

5. 6-Carboxyhexanoyl-Coa:L-Alanine C-Carboxyhexanoyltransferase (Decarboxylating) (rxn02297_c), EC 2.3.1.47
   Pimeloyl-CoA + L-Alanine + H+ <=> 8-Amino-7-oxononanoate + CoA + CO2  (cytosol)
   Genes: ptt:VY86_14285 or fcf:FNFX1_0823

6. 7,8-diaminonanoate transaminase (rxn27779_c), EC 2.6.1.62
   S-Adenosyl-L-methionine + 8-Amino-7-oxononanoate <=> S-Adenosyl-4-methylthio-2-oxobutanoate + 7-8-Diaminononanoate  (cytosol)
   Genes: fcf:FNFX1_0825

7. 7,8-Diaminononanoate:carbon-dioxide cyclo-ligase (rxn27785_c), EC 6.3.3.3
   7-8-Diaminononanoate + ATP + CO2 => Dethiobiotin + ADP + Phosphate + 3 H+  (cytosol)
   Genes: sgl:SG1466

Genes: ftu:FTT_0941c, ftd:AS84_1728, ftn:FTN_0568, ftn:FTN_0450, ftn:FTN_0813, ptt:VY86_14285, fcf:FNFX1_0823, sgl:SG1466, fcf:FNFX1_0825